Glutathione metabolism in Lachnoanaerobaculum saburreum DSM 3986
Subsystem of 887325.3 (emmamglass/ProbioticsAndWomensHealth), a genome-scale metabolic model of Lachnoanaerobaculum saburreum DSM 3986. It holds 3 reactions and 4 genes.
The model file names no subsystems; reactions are grouped by the subsystem or pathway that their identifiers have in BiGG, VMH, KEGG or MetaCyc, so a group may be only a fragment of its pathway.
Identifiers like lua:D4A81_08270 are KEGG genes, often of other species, which seem to stand in for this genome's matching genes.

1. Isocitrate Dehydrogenase (Nadp+) (rxn33806_c), EC 1.1.1.42
   NADP + Isocitrate => NADPH + CO2 + 2-Oxoglutarate  (cytosol)
   Genes: lua:D4A81_08270

2. GLUTATHIONE PEROXIDASE 6 (rxn33349_c), EC 1.11.1.9
   H2O2 + 2 GSH => 2 H2O + Oxidized glutathione  (cytosol)
   Genes: rbu:PG1C_00285 or lua:D4A81_12085

3. Glutathione Reductase (Nadph) (rxn32133_c), EC 1.6.4.2, 1.8.1.7
   NADPH + H+ + Oxidized glutathione <=> NADP + 2 GSH  (cytosol)
   Genes: llm:llmg_2331

Genes: lua:D4A81_08270, rbu:PG1C_00285, lua:D4A81_12085, llm:llmg_2331